One subsystem of Penicillium chrysogenum genome-scale model (SysBioChalmers/RAVEN), a genome-scale metabolic model of Penicillium chrysogenum: 10 reactions.

reaction | equation | compartment | EC | gene rule | PMID
6-carboxyhyxanoate:CoA ligase (AMP-forming) | ATP + coenzyme A + pimelate → AMP + diphosphate + pimeloyl-CoA | cytosol | 6.2.1.14 | - | -
6-carboxyhexanoyl-CoA:L-alanine C-carboxyhexanoyltransferase (decarboxylating) | L-alanine + pimeloyl-CoA → 8-amino-7-oxononanoate + CO2 + coenzyme A | cytosol | 2.3.1.47 | - | -
S-adenosyl-L-methionine:8-amino-7-oxononanoate aminotransferase | 8-amino-7-oxononanoate + S-adenosyl-L-methionine → 7,8-diaminononanoate + S-adenosyl-4-methylthio-2-oxobutanoate | cytosol | 2.6.1.62 | - | -
7,8-diaminononanoate:carbon-dioxide cyclo-ligase | 7,8-diaminononanoate + ATP + CO2 → ADP + dethiobiotin + phosphate | cytosol | 6.3.3.3 | - | -
biotin synthase | biotin ⇌ dethiobiotin + sulfur | cytosol | 2.8.1.6 | - | -
biotin synthase | dethiobiotin + 2 S-adenosyl-L-methionine + sulfur → biotin + 2 deoxyadenosine + 2 L-methionine | cytosol | 2.8.1.6 | - | -
ATP:biotin adenylyltransferase | ATP + biotin → biotinyl-5'-AMP + diphosphate | cytosol | 6.3.4.9, 6.3.4.10, 6.3.4.11, 6.3.4.15 | - | -
biotinyl-5'-AMP:apo-[carboxylase] ligase (AMP-forming) | apo-[carboxylase] + biotinyl-5'-AMP → AMP + holo-[carboxylase] | cytosol | 6.3.4.9, 6.3.4.10, 6.3.4.11, 6.3.4.15 | - | -
spontaneous conversion | H2O + holo-[carboxylase] → apo-[carboxylase] + biotin | cytosol | - | - | -
spontaneous conversion | S-adenosyl-4-methylthio-2-oxobutanoate → 2-oxy-but-3-enoate + 5'-S-methyl-5'-thioadenosine | cytosol | - | - | -

Subsystem: Biotin metabolism